One subsystem of phaeogem Ectocarpus sp3 FEMALE, a genome-scale metabolic model of Ectocarpus: 11 reactions and 54 genes.

1. 1,6-Diphosphofructose aldolase
   β-D-fructofuranose 1,6-bisphosphate <=> D-glyceraldehyde 3-phosphate + glycerone phosphate  (cytosol)
   Genes: (Ecto_sp3_F_contig867_16842_1) or (Ecto_sp3_F_contig2166_6517_1) or (Ecto_sp3_F_contig11586_1333_1) or (Ecto_sp3_F_contig12620_2079_1) or (Ecto_sp3_F_contig4418_11493_1) or (Ecto_sp3_F_contig1212_1724_1) or (Ecto_sp3_F_contig8927_17096_1) or (Ecto_sp3_F_contig19240_5604_1 and Ecto_sp3_F_contig4418_11493_1) or (Ecto_sp3_F_contig19240_5604_1) or (Ecto_sp3_F_contig689_14975_1) or (Ecto_sp3_F_contig34278_9746_1) or (Ecto_sp3_F_contig34278_9746_1 and Ecto_sp3_F_contig2166_6517_1) or (Ecto_sp3_F_contig8587_16768_1)

2. D-Glyceraldehyde-3-phosphate ketol-isomerase
   D-glyceraldehyde 3-phosphate <=> glycerone phosphate  (cytosol)
   Genes: (Ecto_sp3_F_contig4281_11258_1) or (Ecto_sp3_F_contig5112_12660_1) or (Ecto_sp3_F_contig8314_16516_1) or (Ecto_sp3_F_contig50887_12619_1 and Ecto_sp3_F_contig191_5546_1 and Ecto_sp3_F_contig32180_9326_1 and Ecto_sp3_F_contig3331_9552_1 and Ecto_sp3_F_contig796_16134_1) or (Ecto_sp3_F_contig208_6220_1 and Ecto_sp3_F_contig2884_8557_1)

3. Sedoheptulose-7-phosphate:D-glyceraldehyde-3-phosphate
   D-sedoheptulose 7-phosphate + D-glyceraldehyde 3-phosphate <=> D-ribose 5-phosphate + D-xylulose 5-phosphate  (cytosol)
   Genes: (Ecto_sp3_F_contig9155_17316_1) or (Ecto_sp3_F_contig16885_4558_1) or (Ecto_sp3_F_contig1972_5811_1) or (Ecto_sp3_F_contig8032_16210_1) or (Ecto_sp3_F_contig55897_13373_1 and Ecto_sp3_F_contig10470_480_1 and Ecto_sp3_F_contig10470_481_1)

4. D-Ribose-5-phosphate ketol-isomerase
   D-ribose 5-phosphate <=> D-ribulose 5-phosphate  (cytosol)
   Genes: (Ecto_sp3_F_contig4068_10900_1) or (Ecto_sp3_F_contig2657_7975_1)

5. D-Ribulose-5-phosphate 3-epimerase
   D-ribulose 5-phosphate <=> D-xylulose 5-phosphate  (cytosol)
   Genes: (Ecto_sp3_F_contig8966_17126_1) or (Ecto_sp3_F_contig9564_17663_1) or (Ecto_sp3_F_contig6276_14316_1)

6. D-Fructose 6-phosphate:D-glyceraldehyde-3-phosphate glycolaldehyde transferase
   D-erythrose 4-phosphate + D-xylulose 5-phosphate <=> β-D-fructofuranose 6-phosphate + D-glyceraldehyde 3-phosphate  (cytosol)
   Genes: (Ecto_sp3_F_contig1972_5811_1) or (Ecto_sp3_F_contig16885_4558_1) or (Ecto_sp3_F_contig9155_17316_1) or (Ecto_sp3_F_contig8032_16210_1) or (Ecto_sp3_F_contig55897_13373_1 and Ecto_sp3_F_contig10470_480_1 and Ecto_sp3_F_contig10470_481_1)

7. Sedoheptulose-7-phosphate:D-glyceraldehyde-3-phosphate
   D-sedoheptulose 7-phosphate + D-glyceraldehyde 3-phosphate <=> β-D-fructofuranose 6-phosphate + D-erythrose 4-phosphate  (cytosol)
   Genes: (Ecto_sp3_F_contig13485_2624_1) or (Ecto_sp3_F_contig1116_1016_1)

8. D-Glyceraldehyde-3-phosphate:NAD+ oxidoreductase(phosphorylating)
   D-glyceraldehyde 3-phosphate + phosphate + NAD+ <=> H+ + 3-phospho-D-glyceroyl phosphate + NADH  (cytosol)
   Genes: (Ecto_sp3_F_contig4250_11210_1) or (Ecto_sp3_F_contig4920_12357_1) or (Ecto_sp3_F_contig11181_1038_1) or (Ecto_sp3_F_contig4281_11258_1) or (Ecto_sp3_F_contig14084_3010_1) or (Ecto_sp3_F_contig12316_1853_1)

9. ATP:3-phospho-D-glycerate 1-phosphotransferase
   3-phospho-D-glycerate + ATP <=> 3-phospho-D-glyceroyl phosphate + ADP  (cytosol)
   Genes: (Ecto_sp3_F_contig2884_8557_1) or (Ecto_sp3_F_contig12802_2202_1) or (Ecto_sp3_F_contig188_5424_1) or (Ecto_sp3_F_contig3331_9552_1) or (Ecto_sp3_F_contig188_5423_1) or (Ecto_sp3_F_contig208_6220_1) or (Ecto_sp3_F_contig558_13356_1) or (Ecto_sp3_F_contig3611_10096_1) or (Ecto_sp3_F_contig191_5546_1) or (Ecto_sp3_F_contig32180_9326_1) or (Ecto_sp3_F_contig208_6220_1 and Ecto_sp3_F_contig2884_8557_1) or (Ecto_sp3_F_contig50887_12619_1) or (Ecto_sp3_F_contig50887_12619_1 and Ecto_sp3_F_contig191_5546_1 and Ecto_sp3_F_contig32180_9326_1 and Ecto_sp3_F_contig3331_9552_1 and Ecto_sp3_F_contig796_16134_1) or (Ecto_sp3_F_contig188_5424_1 and Ecto_sp3_F_contig188_5423_1) or (Ecto_sp3_F_contig796_16134_1 and Ecto_sp3_F_contig191_5546_1)

10. D-fructose 1,6-diphosphatase
   β-D-fructofuranose 1,6-bisphosphate + H2O => β-D-fructofuranose 6-phosphate + phosphate  (cytosol)
   Genes: (Ecto_sp3_F_contig19898_5872_1) or (Ecto_sp3_F_contig1404_2976_1) or (Ecto_sp3_F_contig7967_16143_1) or (Ecto_sp3_F_contig1723_4722_1) or (Ecto_sp3_F_contig12021_1645_1) or (Ecto_sp3_F_contig11613_1363_1) or (Ecto_sp3_F_contig40562_10879_1) or (Ecto_sp3_F_contig7486_15629_1) or (Ecto_sp3_F_contig1723_4722_1 and Ecto_sp3_F_contig7967_16143_1 and Ecto_sp3_F_contig11613_1363_1 and Ecto_sp3_F_contig7486_15629_1)

11. ATP:glycerone phosphotransferase
   dihydroxyacetone + ATP => H+ + glycerone phosphate + ADP  (cytosol)
   Genes: Ecto_sp3_F_contig428_11253_1

Subsystem: formaldehyde assimilation III (dihydroxyacetone cycle)